TRUNC_100 (petemeng/metagenomics-best-practices): purine nucleobases degradation II (anaerobic)
Organism: an organism or community that the file does not name
9 reactions and 5 genes.

1. acetyl-CoA:phosphate acetyltransferase, EC 2.3.1.8
   Phosphate + Acetyl-CoA <=> CoA + Acetylphosphate  (cytosol)
   Genes: TRUNC_100__k141_55353_42
   KEGG R00230; MetaNetX MNXR103319

2. ATP:acetate phosphotransferase, EC 2.7.2.1
   ATP + Acetate <=> ADP + Acetylphosphate  (cytosol)
   Genes: TRUNC_100__k141_13204_22
   KEGG R00315; MetaNetX MNXR95269

3. 5,10-methylenetetrahydrofolate:NADP+ oxidoreductase, EC 1.5.1.5
   NADP + 5-10-Methylenetetrahydrofolate <=> NADPH + 5-10-Methenyltetrahydrofolate  (cytosol)
   Genes: TRUNC_100__k141_31077_36
   KEGG R01220; MetaNetX MNXR101749

4. 5,10-Methenyltetrahydrofolate 5-hydrolase(decyclizing), EC 3.5.4.9
   H2O + 5-10-Methenyltetrahydrofolate <=> H+ + 10-Formyltetrahydrofolate  (cytosol)
   Genes: TRUNC_100__k141_31077_36
   KEGG R01655; MetaNetX MNXR101748

5. ATP:propanoate phosphotransferase, EC 2.7.2.15, 2.7.2.1
   ATP + Propionate <=> ADP + Propionyl phosphate  (cytosol)
   Genes: TRUNC_100__k141_13204_22
   KEGG R01353; MetaNetX MNXR106946

6. 2-iminopropanoate deaminase, EC 3.5.99.10
   H2O + 2-iminiopropanoate => Pyruvate + NH3  (cytosol)

7. L-serine ammonia-lyase, EC 4.3.1.19
   L-Serine => Pyruvate + NH3  (cytosol)
   Genes: TRUNC_100__k141_21507_9
   KEGG R00220, R00223; MetaNetX MNXR104339

8. 5,10-Methylenetetrahydrofolate:glycine hydroxymethyltransferase, EC 2.1.2.1
   H2O + Glycine + 5-10-Methylenetetrahydrofolate <=> L-Serine + Tetrahydrofolate  (cytosol)
   Genes: TRUNC_100__k141_50134_90
   KEGG R00945; MetaNetX MNXR100142

9. 5,10-methylenetetrahydromethanopterin:glycine hydroxymethyltransferase, EC 2.1.2.1
   L-Serine + H4MPT => H2O + Glycine + 5,10-Methylenetetrahydromethanopterin  (cytosol)
   Genes: TRUNC_100__k141_50134_90

Genes: TRUNC_100__k141_21507_9, TRUNC_100__k141_55353_42, TRUNC_100__k141_13204_22, TRUNC_100__k141_50134_90, TRUNC_100__k141_31077_36